One carbon pool by folate in an organism or community that the file does not name
Subsystem of AAA028A23_SEED_model (joshamilton/Hamilton_acI_2017), a genome-scale metabolic model of an organism or community that the file does not name. It holds 4 reactions and 2 genes.
The model file names no subsystems; reactions are grouped by the subsystem or pathway that their identifiers have in BiGG, VMH, KEGG or MetaCyc, so a group may be only a fragment of its pathway.

1. 5-methyltetrahydrofolate:NADP+ oxidoreductase (rxn00910_c0), EC 1.7.99.5
   NADP + 5-Methyltetrahydrofolate <=> H+ + 5-10-Methylenetetrahydrofolate + NADPH  (cytosol_0)
   Genes: AAA028A23_CDS_1405

2. 5-methyltetrahydrofolate:NAD+ oxidoreductase (rxn04954_c0), EC 1.5.1.20
   5-Methyltetrahydrofolate + NAD <=> H+ + NADH + 5-10-Methylenetetrahydrofolate  (cytosol_0)
   Genes: AAA028A23_CDS_1405

3. 5,10-methylenetetrahydrofolate:NADP+ oxidoreductase (rxn00907_c0), EC 1.5.1.5
   NADP + 5-10-Methylenetetrahydrofolate <=> 5-10-Methenyltetrahydrofolate + NADPH  (cytosol_0)
   Genes: AAA028A23_CDS_1025 and AAA028A23_CDS_1025

4. 5,10-Methenyltetrahydrofolate 5-hydrolase(decyclizing) (rxn01211_c0), EC 3.5.4.9
   H2O + 5-10-Methenyltetrahydrofolate <=> 10-Formyltetrahydrofolate + H+  (cytosol_0)
   Genes: AAA028A23_CDS_1025 and AAA028A23_CDS_1025

Genes: AAA028A23_CDS_1405, AAA028A23_CDS_1025